Vitamin B6 metabolism in Blautia hydrogenotrophica DSM 10507
Subsystem of AGORA2 Blautia hydrogenotrophica DSM 10507, a genome-scale metabolic model of Blautia hydrogenotrophica DSM 10507, version 2.01. It holds 7 reactions and 20 genes.

reaction | equation | compartment | EC | gene rule | PMID
PERD: Erythronate 4-phosphate (4per) dehydrogenase | 4-Phospho-D-erythronate + NAD+ ⇌ H+ + NADH + 2-Oxo-3-hydroxy-4-phosphobutanoate | cytosol | 1.1.1.290 | 476272.5.1774_4.peg or 476272.5.1882_4.peg or 476272.5.1938_4.peg or 476272.5.21_4.peg or 476272.5.2141_4.peg or 476272.5.2185_4.peg or 476272.5.2906_4.peg or 476272.5.3033_4.peg or 476272.5.3093_4.peg or 476272.5.3212_4.peg or 476272.5.3250_4.peg or 476272.5.495_4.peg or 476272.5.6_4.peg | -
OHPBAT: O-Phospho-4-hydroxy-L-threonine:2-oxoglutarate aminotransferase | L-glutamate + 2-Oxo-3-hydroxy-4-phosphobutanoate ⇌ 2-Oxoglutarate + O-Phospho-4-hydroxy-L-threonine | cytosol | 2.6.1.52 | 476272.5.496.peg | -
4HTHRS: 4-Hydroxy-L-threonine synthase | H2O + O-Phospho-4-hydroxy-L-threonine → 4-Hydroxy-L-threonine + phosphate | cytosol | 4.2.3.1 | 476272.5.peg.1634 | -
PHTHRDH: NAD-dependent threonine 4-phosphate dehydrogenase | NAD+ + O-Phospho-4-hydroxy-L-threonine ⇌ 2-Amino-3-oxo-4-phosphonooxybutyrate + H+ + NADH | cytosol | 1.1.1.262 | 476272.5.18_7.peg or 476272.5.1957_6.peg or 476272.5.3035_6.peg | -
PYDAMK: Pyridoxamine Kinase | ATP + Pyridoxamine → ADP + H+ + Pyridoxamine 5-phosphate | cytosol | 2.7.1.35 | 476272.5.peg.2486 | -
PYDXK: Pyridoxal Kinase | ATP + Pyridoxal → ADP + H+ + Pyridoxal 5-phosphate | cytosol | 2.7.1.35 | 476272.5.2486_11.peg | -
PYDXNK: Pyridoxine Kinase | ATP + Pyridoxine → ADP + H+ + Pyridoxine 5-phosphate | cytosol | 2.7.1.35 | 476272.5.peg.2486 | -